Organism: Homo sapiens
Category: Metabolite Pathway / Metabolic

Description
A triglyceride (TG, triacylglycerol, TAG, or triacylglyceride) is an ester derived from glycerol and three fatty acids. Triglycerides are the main constituents of body fat in humans and other animals, as well as vegetable fat. They are also present in the blood to enable the bidirectional transference of adipose fat and blood glucose from the liver, and are a major component of human skin oils. (Wikipedia) De novo biosynthesis of triglycerides is also known as the phosphatidic acid pathway, and it is mainly associated with the liver and adipose tissue. All membrane-localized enzymes are coloured dark green in the image. First, dihydroxyacetone phosphate (or glycerone phosphate) from glycolysis is used by the cytosolic enzyme glycerol-3-phosphate dehydrogenase [NAD(+)] to synthesize sn-glycerol 3-phosphate. Second, the mitochondrial outer membrane enzyme glycerol-3-phosphate acyltransferase esterifies an acyl-group to the sn-1 position of sn-glycerol 3-phosphate to form 1-acyl-sn-glycerol 3-phosphate (lysophosphatidic acid or LPA). The next three steps are localized to the endoplasmic reticulum membrane. The enzyme 1-acyl-sn-glycerol-3-phosphate acyltransferase converts LPA into phosphatidic acid (1,2-diacyl-sn-glycerol 3-phosphate) by esterifying an acyl-group to the sn-2 position of the glycerol backbone. Next, magnesium-dependent phosphatidate phosphatase catalyzes the conversion of phosphatidic acid into diacylglycerol. Last, the enzyme diacylglycerol O-acyltransferase synthesizes triacylglycerol from diacylglycerol and a fatty acyl-CoA.

Steps
1. NADH + Dihydroxyacetone phosphate + Hydrogen Ion => NAD + Glycerol 3-phosphate; catalysed by Glycerol-3-phosphate dehydrogenase [NAD(+)], cytoplasmic (GPD1)
2. Eicosadienoyl-CoA + Glycerol 3-phosphate => Coenzyme A + LPA(20:2(11Z,14Z)/0:0); catalysed by Glycerol-3-phosphate acyltransferase 1, mitochondrial (GPAM)
3. Nervonoyl-CoA + LPA(20:2(11Z,14Z)/0:0) => Coenzyme A + PA(20:2(11Z,14Z)/24:1(15Z)); catalysed by 1-acyl-sn-glycerol-3-phosphate acyltransferase alpha (AGPAT1)
4. Water + PA(20:2(11Z,14Z)/24:1(15Z)) => DG(20:2(11Z,14Z)/24:1(15Z)/0:0) + Phosphate; catalysed by Phosphatidate phosphatase LPIN1 (LPIN1)
5. DG(20:2(11Z,14Z)/24:1(15Z)/0:0) + Dihomo-gamma-Linolenoyl-CoA => Coenzyme A + TG(20:2(11Z,14Z)/24:1(15Z)/20:3(8Z,11Z,14Z)); catalysed by Diacylglycerol O-acyltransferase 1 (DGAT1)

Linked pathways
Glycolysis via Dihydroxyacetone phosphate

Proteins
Glycerol-3-phosphate acyltransferase 1, mitochondrial (GPAM, Q9HCL2); Glycerol-3-phosphate dehydrogenase [NAD(+)], cytoplasmic (GPD1, P21695); 1-acyl-sn-glycerol-3-phosphate acyltransferase alpha (AGPAT1, Q99943); Diacylglycerol O-acyltransferase 1 (DGAT1, O75907); Phosphatidate phosphatase LPIN1 (LPIN1, Q14693)

Metabolites
Coenzyme A; DG(20:2(11Z,14Z)/24:1(15Z)/0:0); Dihomo-gamma-Linolenoyl-CoA; Dihydroxyacetone phosphate; Eicosadienoyl-CoA; Glycerol 3-phosphate; Hydrogen Ion; LPA(20:2(11Z,14Z)/0:0); NAD; NADH; Nervonoyl-CoA; PA(20:2(11Z,14Z)/24:1(15Z)); Phosphate; TG(20:2(11Z,14Z)/24:1(15Z)/20:3(8Z,11Z,14Z)); Water

References
PMID 18238778, PMID 21873652, PMID 16214399, PMID 8944226, PMID 24549054, PMID 7772607, PMID 14702039, PMID 17974005

Pathway: De Novo Triacylglycerol Biosynthesis TG(20:2(11Z,14Z)/24:1(15Z)/20:3(8Z,11Z,14Z)) (SMP0034847, PW035749)